One subsystem of unknown_taxon_SEED_model (freiburgermsu/CommScores), a genome-scale metabolic model of an organism or community that the file does not name: 4 reactions and 7 genes.
The model file names no subsystems; reactions are grouped by the subsystem or pathway that their identifiers have in BiGG, VMH, KEGG or MetaCyc, so a group may be only a fragment of its pathway.

1. L lysine carboxy lyase cadaverine forming, EC 4.1.1.18
   L-Lysine + H+ => CO2 + Cadaverine  (cytosol)
   Genes: (RP2_S7_assembly.RAST.CDS.2245 or RP2_S7_assembly.RAST.CDS.2245_mRNA) or (RP2_S7_assembly.RAST.CDS.3918 or RP2_S7_assembly.RAST.CDS.3918_mRNA)

2. L-Lysine 2,3-aminomutase, EC 5.4.3.2
   L-Lysine <=> L-beta-Lysine  (cytosol)
   Genes: RP2_S7_assembly.RAST.CDS.5093 or RP2_S7_assembly.RAST.CDS.5093_mRNA

3. Butanoyl-CoA:acetoacetate CoA-transferase, EC 2.8.3.9
   Butyrate + Acetoacetyl-CoA => Butyryl-CoA + Acetoacetate  (cytosol)
   Genes: RP2_S7_assembly.RAST.CDS.1635 or RP2_S7_assembly.RAST.CDS.1635

4. 6-Amino-2-oxohexanoate cyclation
   2-Oxo-6-aminocaproate => H2O + H+ + delta1-Piperideine-2-carboxylate  (cytosol)
   Genes: unknown gene

Genes: RP2_S7_assembly.RAST.CDS.2245, RP2_S7_assembly.RAST.CDS.2245_mRNA, RP2_S7_assembly.RAST.CDS.3918, RP2_S7_assembly.RAST.CDS.3918_mRNA, RP2_S7_assembly.RAST.CDS.5093, RP2_S7_assembly.RAST.CDS.5093_mRNA, RP2_S7_assembly.RAST.CDS.1635

Subsystem: Lysine degradation